Pyruvate metabolism in Lactococcus lactis subsp cremoris SK11
Subsystem of AGORA2 Lactococcus lactis subsp cremoris SK11, a genome-scale metabolic model of Lactococcus lactis subsp cremoris SK11, version 2.01. It holds 16 reactions and 19 genes.
Reactions are grouped by the subsystem they have in other AGORA2 strains.

- Acetaldehyde + CoA + NAD+ <=> Acetyl-CoA + H+ + NADH in the cytoplasm. acetaldehyde dehydrogenase (acetylating) (EC 1.2.1.10), encoded by LACR_RS11890.
- Acetyl-CoA + Carboxybiotin-carboxyl-carrier protein => Holocarboxylase (biotin covalent bound to Lys residue of apoC) + Malonyl-CoA in the cytoplasm. Acetyl-CoA:carbon-dioxide ligase (ADP-forming) (EC 6.4.1.2), encoded by LACR_RS03965 and LACR_RS03960.
- Acetyl-CoA + CO2 + Reduced ferredoxin <=> CoA + Oxidized ferredoxin + H+ + Pyruvate in the cytoplasm. Pyruvate-flavodoxin oxidoreductase (EC 1.2.7.-) (EC 1.2.7.1), encoded by LACR_RS02305.
- D-lactate + NAD+ <=> H+ + NADH + Pyruvate in the cytoplasm. D-Lactate Dehydrogenase (EC 1.1.1.28), encoded by LACR_RS12950.
- CoA + Pyruvate => Acetyl-CoA + Formate in the cytoplasm. pyruvate formate lyase (EC 2.3.1.54), encoded by LACR_RS03320 or LACR_RS09675.
- Acetyl-CoA + phosphate <=> Acetyl phosphate + CoA in the cytoplasm. phosphotransacetylase (EC 2.3.1.8), encoded by LACR_RS08815.
- Acetate + ATP <=> Acetyl phosphate + ADP in the cytoplasm. acetate kinase (EC 2.7.2.1), encoded by LACR_RS11095 or LACR_RS11090.
- (R)-Acetoin + NAD+ => Diacetyl + H+ + NADH in the cytoplasm. acetoin dehydrogenase (EC 1.1.1.5), encoded by LACR_RS01750 or LACR_RS04670.
- D-Glyceraldehyde + H+ + NADH <=> Glycerol + NAD+ in the cytoplasm. alcohol dehydrogenase (glycerol) (EC 1.1.1.1), encoded by LACR_RS11890 or LACR_RS09625.
- glycerone + Phosphoenolpyruvate => Dihydroxyacetone phosphate + Pyruvate in the cytoplasm. Dihydroxyacetone phosphotransferase (EC 2.7.1.121), encoded by LACR_RS01240 or LACR_RS01240.
- H2O + (R)-S-lactoylglutathionate(1-) => Reduced glutathione + H+ + D-lactate in the cytoplasm. Hydroxyacylglutathione Hydrolase (EC 3.1.2.6), encoded by LACR_RS02615.
- 2 Ferricytochrome c + D-lactate => 2 Ferrocytochrome C + 2 H+ + Pyruvate in the cytoplasm. D-Lactate dehydrogenase irreversible (EC 1.1.2.4, 1.1.2.5), encoded by LACR_RS12950.
- D-lactate + Ubiquinone-8 => Pyruvate + Ubiquinol-8 in the cytoplasm. D-lactate dehydrogenase (EC 1.1.2.4), encoded by LACR_RS12950.
- 2 Ferricytochrome c + L-lactate => 2 Ferrocytochrome C + 2 H+ + Pyruvate in the cytoplasm. L-Lactate dehydrogenase, irreversible, encoded by LACR_RS05955 or LACR_RS02470 or LACR_RS07010 or LACR_RS02035.
- L-lactate + Ubiquinone-8 => Pyruvate + Ubiquinol-8 in the cytoplasm. L-Lactate dehydrogenase (ubiquinone) (EC 1.1.2.3), encoded by LACR_RS02470 or LACR_RS05955 or LACR_RS02035 or LACR_RS07010.
- L-lactate + Menaquinone 8 => Menaquinol 8 + Pyruvate in the cytoplasm. L-Lactate dehydrogenase (menaquinone) (EC 1.1.2.3), encoded by LACR_RS07010 or LACR_RS02035 or LACR_RS05955 or LACR_RS02470.

Genes: LACR_RS11890, LACR_RS03965, LACR_RS03960, LACR_RS11095, LACR_RS11090, LACR_RS01750, LACR_RS04670, LACR_RS09625, LACR_RS01240, LACR_RS12950, LACR_RS02615, LACR_RS05955, LACR_RS02470, LACR_RS07010, LACR_RS02035, LACR_RS03320, LACR_RS09675, LACR_RS02305, LACR_RS08815